One subsystem of Microcystis_aeruginosa_PCC_7005_net_KBase_model (jackmeersman/ComputationalBiologyResearch), a genome-scale metabolic model of Microcystis aeruginosa PCC 7005: 6 reactions and 4 genes.
The model file names no subsystems; reactions are grouped by the subsystem or pathway that their identifiers have in BiGG, VMH, KEGG or MetaCyc, so a group may be only a fragment of its pathway.

- Aminoethanol => NH3 + Acetaldehyde in the cytosol_0. ethanolamine ammonia lyase acetaldehyde forming (EC 4.3.1.7), encoded by kb|g.215702.CDS.2293.
- NADP + Glycerol-3-phosphate <=> NADPH + H+ + Glycerone-phosphate in the cytosol_0. sn-Glycerol-3-phosphate:NADP+ 2-oxidoreductase (EC 1.1.1.94), encoded by ((kb|g.215702.CDS.1498)) or ((kb|g.215702.CDS.1498)).
- NAD + Glycerol-3-phosphate <=> NADH + H+ + Glycerone-phosphate in the cytosol_0. sn-Glycerol-3-phosphate:NAD+ 2-oxidoreductase (EC 1.1.1.8, 1.1.1.94), encoded by ((kb|g.215702.CDS.1498)) or ((kb|g.215702.CDS.1498)).
- Sterol + Lecithin <=> 2-Lysolecithin + Steryl ester in the cytosol_0. Phosphatidylcholine:sterol O-acyltransferase (EC 2.3.1.43), encoded by kb|g.215702.CDS.4127.
- CTP + Phosphoethanolamine <=> PPi + CDPethanolamine in the cytosol_0. CTP:ethanolamine-phosphate cytidylyltransferase (EC 2.7.7.14), encoded by kb|g.215702.CDS.1865.
- Glycerol-3-phosphate + CTP => PPi + CDPglycerol in the cytosol_0. CTP:sn-glycerol-3-phosphate cytidylyltransferase (EC 2.7.7.39), encoded by unknown gene.

Genes: kb|g.215702.CDS.2293, kb|g.215702.CDS.1498, kb|g.215702.CDS.4127, kb|g.215702.CDS.1865

Subsystem: Glycerophospholipid metabolism